One subsystem of AGORA2 Escherichia coli MP020980 2, a genome-scale metabolic model of Escherichia coli MP020980 2, version 2.01: 18 reactions and 29 genes.

1. 3, 4-Dihydroxyphenylethyleneglycol:NAD+ Oxidoreductase, EC 1.1.1.1
   3,4-Dihydroxymandelaldehyde + proton + Nicotinamide adenine dinucleotide - reduced ⇌ 3,4-Dihydroxyphenylethyleneglycol + Nicotinamide adenine dinucleotide  (cytosol)
   Genes: WP_000855625.1 or ECMP0209802_RS21335 or ECMP0209802_RS15235 or ECMP0209802_RS23870 or WP_000737352.1 or ECMP0209802_RS16500 or ECMP0209802_RS04470

2. 3-Hydroxyphenylacetate,NADH:oxygen oxidoreductase (3-hydroxylating), EC 1.14.13.3
   3-Hydroxyphenylacetate + proton + Nicotinamide adenine dinucleotide - reduced + O2 → (3,4-dihydroxyphenyl)acetate + Water + Nicotinamide adenine dinucleotide  (cytosol)
   Genes: ECMP0209802_RS23570

3. 3,4-dihydroxyphenylacetate 2,3-dioxygenase, EC 1.13.11.15
   (3,4-dihydroxyphenyl)acetate + O2 → 5-Carboxymethyl-2-hydroxymuconate semialdehyde + proton  (cytosol)
   Genes: (ECMP0209802_RS23540 or WP_000516990.1) or (ECMP0209802_RS23540 or WP_000516990.1)

4. 4 carboxy 2 hydroxymuconate 6 semialdehyde dehydrogenase, EC 1.1.1.312
   5-Carboxymethyl-2-hydroxymuconate semialdehyde + Water + Nicotinamide adenine dinucleotide → 5-Carboxymethyl-2-hydroxymuconate + 2 proton + Nicotinamide adenine dinucleotide - reduced  (cytosol)
   Genes: ECMP0209802_RS23535 or WP_000757510.1

5. 5 carboxymethyl 2 hydroxymuconate delta isomerase, EC 5.3.3.10
   5-Carboxymethyl-2-hydroxymuconate ⇌ 5-Carboxy-2-oxohept-3-enedioate  (cytosol)
   Genes: ECMP0209802_RS23545

6. 5 carboxy 2 oxohept 3 enedioate decarboxylation, EC 4.1.1.68
   5-Carboxy-2-oxohept-3-enedioate + proton → 2-Hydroxyhepta-2-4-dienedioate + Carbon dioxide  (cytosol)
   Genes: ECMP0209802_RS23530

7. 2-hydroxyhepta-2,4-diene-1,7-dioate isomerase, EC 4.1.1.68
   2-Hydroxyhepta-2-4-dienedioate ⇌ 2-Oxohept-3-ene-1,7-dioate  (cytosol)
   Genes: WP_000679075.1 or ECMP0209802_RS23530

8. 2-oxo-hept-3-ene-1,7-dioate hydratase, EC 4.2.1.-
   2-Oxohept-3-ene-1,7-dioate + Water → 2,4-Dihydroxyhept-2-enedioate  (cytosol)
   Genes: WP_000459750.1 or ECMP0209802_RS23550

9. 2,4-dihydroxyhept-2-ene-1,7-dioic acid aldolase, EC 4.1.2.52
   2,4-Dihydroxyhept-2-enedioate → Pyruvate + Succinic semialdehyde  (cytosol)
   Genes: ECMP0209802_RS23555

10. Arogenate dehydrogenase (NAD+), EC 1.3.1.43
   L-Arogenate + Nicotinamide adenine dinucleotide ⇌ Carbon dioxide + Nicotinamide adenine dinucleotide - reduced + L-tyrosine  (cytosol)
   Genes: 1116139.3.3363_10_23.peg

11. 2-iminoacetate synthase
   S-Adenosyl-L-methionine + Nicotinamide adenine dinucleotide phosphate - reduced + L-tyrosine ⇌ 5-Deoxyadenosine + proton + Iminoglycine + L-methionine + Nicotinamide adenine dinucleotide phosphate + p-Cresol  (cytosol)
   Genes: 1116139.3.4877.peg

12. Tyrosine Transaminase, EC 2.6.1.1, 2.6.1.5, 2.6.1.57, 2.6.1.9
   2-Oxoglutarate + L-tyrosine ⇌ 3-(4-hydroxyphenyl)pyruvate + L-glutamate  (cytosol)
   Genes: 1116139.3.1396_21.peg or 1116139.3.19_16.peg or 1116139.3.2755_20.peg or 1116139.3.301_21.peg

13. 4-Hydroxyphenylpyruvate:oxygen oxidoreductase (decarboxylating)
   2 3-(4-hydroxyphenyl)pyruvate + O2 → 2 4-hydroxyphenylacetate + 2 Carbon dioxide  (cytosol)
   Genes: WP_000815352.1

14. 4-hydroxyphenylacetate,nadh[c]:oxygen oxidoreductase (3-hydroxylating), EC 1.14.13.3
   4-hydroxyphenylacetate + proton + Nicotinamide adenine dinucleotide - reduced + O2 → (3,4-dihydroxyphenyl)acetate + Water + Nicotinamide adenine dinucleotide  (cytosol)
   Genes: ECMP0209802_RS23570

15. 3-Maleylpyruvate cis-trans-isomerase
   Maleylpyruvate ⇌ 3-Fumarylpyruvate  (cytosol)
   Genes: WP_001402067.1 or WP_000861334.1

16. prephenate dehydrogenase, EC 1.3.1.12
   Nicotinamide adenine dinucleotide + Prephenate → 3-(4-hydroxyphenyl)pyruvate + Carbon dioxide + Nicotinamide adenine dinucleotide - reduced  (cytosol)
   Genes: 1116139.3.3363_10_23.peg

17. PrephenateNADP+ oxidoreductase(decarboxylating), EC 1.3.1.13
   Nicotinamide adenine dinucleotide phosphate + Prephenate → 3-(4-hydroxyphenyl)pyruvate + Carbon dioxide + Nicotinamide adenine dinucleotide phosphate - reduced  (cytosol)
   Genes: ECMP0209802_RS09490

18. Tyramine:Oxygen Oxidoreductase (Deaminating) (Flavin-Containing) (Cytosol), EC 1.4.3.21, 1.4.3.4, 1.4.9.2, 1.4.99.4
   Water + O2 + Tyramine → (4-hydroxyphenyl)acetaldehyde + Hydrogen peroxide + Ammonium  (cytosol)
   Genes: ECMP0209802_RS15915

Subsystem: Tyrosine metabolism